Alternate Carbon and Nitrogen source, Amines and Polyamines Metabolism in an organism or community that the file does not name
Subsystem of SRR9219895.asm1 (Gibbons-Lab/2021_microbiome_course_data), a genome-scale metabolic model of an organism or community that the file does not name. It holds 6 reactions and 2 genes.
The model file names no subsystems; reactions are grouped by the subsystem or pathway that their identifiers have in BiGG, VMH, KEGG or MetaCyc, so a group may be only a fragment of its pathway.

1. Betaine-aldehyde dehydrogenase (BETALDHy), EC 1.2.1.8
   Betaine aldehyde + H2O + NADP+ => Glycine betaine + 2 H+ + NADPH  (cytosol)
   Genes: k141_152_20

2. CHOLINE-SULFATASE-RXN (CHOLSH), EC 3.1.6.6
   Choline sulfate + H2O => Choline + H+ + Sulfate  (cytosol)

3. Carnitine 3 dehydrogenase (CRNDH)
   L-Carnitine + NAD+ => 3 dehydrocarnitine + H+ + NADH  (cytosol)

4. 3 oxoacid CoA transferase  Succinyl CoA dehydrocarnitine (OCOAT4)
   3 dehydrocarnitine + Succinyl-CoA => 3 dehydrocarnitine coenzyme A + Succinate  (cytosol)

5. Glycine betaine CoA C acetyltransferase (GLYBACT1r)
   CoA + 3 dehydrocarnitine coenzyme A <=> Acetyl-CoA + Glycine betaine coenzyme A  (cytosol)
   Genes: k141_33_120

6. Glycine betaine CoA thioesterase (GLYBCOAT)
   Glycine betaine coenzyme A + H2O => CoA + Glycine betaine + H+  (cytosol)

Genes: k141_152_20, k141_33_120